N-acetylneuraminate and N-acetylmannosamine degradation I in an organism or community that the file does not name
Subsystem of output_pathwaytools_LF82 (PaulineGHG/aucomana), a genome-scale metabolic model of an organism or community that the file does not name. It holds 3 reactions and 3 genes.

1. N-acetylneuraminate lyase (ACNEULY-RXN)
   N-acetylneuraminate ⇌ pyruvate + N-Acetyl-D-mannosamine  (cytosol)
   Genes: LF82_1446

2. N-acetylmannosamine kinase (NANK-RXN)
   N-Acetyl-D-mannosamine + ATP → H+ + N-acetyl-D-mannosamine 6-phosphate + ADP  (cytosol)
   Genes: LF82_1449

3. N-acetyl-D-mannosamine-6-phosphate epimerase (NANE-RXN)
   N-acetyl-D-mannosamine 6-phosphate ⇌ N-acetyl-D-glucosamine 6-phosphate  (cytosol)
   Genes: LF82_1448